Path2Models BMID000000140967: Nicotinate and nicotinamide metabolism
Organism: Thermaerobacter marianensis (strain ATCC 700841 / DSM 12885 / JCM 10246 / 7p75a)
16 reactions and 17 genes.
The model assigns no subsystems; reactions are grouped by the KEGG pathway of their KEGG reaction, so a group may be only a fragment of its pathway. Arrows are two-way because the pipeline did not curate directions.

reaction | equation | compartment | EC | gene rule | PMID
Nicotinamide amidohydrolase | H2O + nicotinamide ⇌ NH4(+) + nicotinate | intracellular | 3.5.1.19 | Tmar_1634 or MetaCyc_GHKT_521_MONOMER or MetaCyc_GHKT_1864_MONOMER or MetaCyc_GHKT_1673_MONOMER | -
Nicotinate D-ribonucleotide:diphosphate phosphoribosyltransferase | H(+) + nicotinate + 5-phosphoribosyl diphosphate ⇌ diphosphate(3-) + nicotinate beta-D-ribonucleotide | intracellular | 2.4.2.11 | Tmar_1121 | -
Nicotinate D-ribonucleotide phosphohydrolase | nicotinate beta-D-ribonucleotide + H2O ⇌ beta-D-ribosylnicotinate + phosphate | intracellular | 3.1.3.5 | Tmar_1092 | -
ATP:nicotinamide-nucleotide adenylyltransferase | H(+) + nicotinate beta-D-ribonucleotide + ATP ⇌ diphosphate(3-) + deamido-NAD(2-) | intracellular | 2.7.7.1, 2.7.7.18 | Tmar_2201 or MetaCyc_GHKT_2246_MONOMER | -
Deamido-NAD+:L-glutamine amido-ligase (AMP-forming) | H2O + ATP + deamido-NAD(2-) + L-glutamine zwitterion ⇌ H(+) + diphosphate(3-) + AMP + NAD(+) + L-glutamate | intracellular | 6.3.1.5, 6.3.5.1 | Tmar_0619 or MetaCyc_GHKT_649_MONOMER | -
ATP:nicotinamide-nucleotide adenylyltransferase | H(+) + ATP + beta-nicotinamide D-ribonucleotide ⇌ diphosphate(3-) + NAD(+) | intracellular | 2.7.7.1, 2.7.7.18 | Tmar_2201 | -
ATP:NAD+ 2'-phosphotransferase | H(+) + NADP(+) + ADP ⇌ ATP + NAD(+) | intracellular | 2.7.1.23 | Tmar_1161 or MetaCyc_GHKT_1198_MONOMER | -
deamido-NAD+:ammonia ligase (AMP-forming) | H(+) + diphosphate(3-) + AMP + NAD(+) ⇌ NH4(+) + ATP + deamido-NAD(2-) | intracellular | 6.3.1.5, 6.3.5.1 | Tmar_0619 or MetaCyc_GHKT_649_MONOMER | -
NADPH:NAD+ oxidoreductase | NADPH + NAD(+) ⇌ NADH(2-) + NADP(+) | intracellular | 1.6.1.1, 1.6.1.2 | Tmar_1161 | -
NADP+ 2'-phosphohydrolase | H2O + NADP(+) ⇌ NAD(+) + phosphate | intracellular | 3.1.3.- | - | -
NAD+ phosphohydrolase | H2O + NAD(+) ⇌ 2 H(+) + AMP + beta-nicotinamide D-ribonucleotide | intracellular | 3.6.1.22, 3.6.1.9, 6.5.1.2 | MetaCyc_GHKT_522_MONOMER | -
Nicotinamide ribonucleotide phosphohydrolase | H2O + beta-nicotinamide D-ribonucleotide ⇌ beta-nicotinamide D-riboside + phosphate | intracellular | 3.1.3.5 | Tmar_1092 or MetaCyc_GHKT_1128_MONOMER | -
N-ribosylnicotinamide ribohydrolase | H(+) + nicotinamide + beta-D-ribose ⇌ beta-nicotinamide D-riboside + H2O | intracellular | 3.2.2.1, 3.2.2.3 | Tmar_0243 | -
Nicotinate-nucleotide:pyrophosphate phosphoribosyltransferase (carboxylating) | 2 H(+) + 5-phosphoribosyl diphosphate + quinolinate(2-) ⇌ diphosphate(3-) + CO(2) + nicotinate beta-D-ribonucleotide | intracellular | 2.4.2.19 | MetaCyc_GHKT_1158_MONOMER | -
L-aspartate:oxygen oxidoreductase | H(+) + hydrogen peroxide + Iminoaspartate ⇌ dioxygen + L-aspartate(1-) | intracellular | 1.4.3.16 | MetaCyc_GHKT_138_MONOMER | -
glycerone phosphate:iminosuccinate alkyltransferase (cyclizing) | Iminoaspartate + glycerone phosphate ⇌ 2 H2O + quinolinate(2-) + phosphate | intracellular | 2.5.1.72 | - | -